Amino sugar and nucleotide sugar metabolism in Saccharomyces cerevisiae S288C
Subsystem of Model Exported from COBRA Toolbox (hongzhonglu/yeast_GEM_multi_omics_analysis), a genome-scale metabolic model of Saccharomyces cerevisiae S288C. It holds 7 reactions and 8 genes.

1. phosphoacetylglucosamine mutase
   N-acetyl-D-glucosamine 6-phosphate <=> N-acetyl-alpha-D-glucosamine 1-phosphate  (cytoplasm)
   Genes: PCM1 [YEL058W]

2. UDP-N-acetylglucosamine diphosphorylase
   H+ + N-acetyl-alpha-D-glucosamine 1-phosphate + UTP <=> diphosphate + UDP-N-acetyl-alpha-D-glucosamine  (cytoplasm)
   Genes: QRI1 [YDL103C]

3. chitin synthase
   UDP-N-acetyl-alpha-D-glucosamine => chitin + H+ + UDP  (cytoplasm)
   Genes: CHS3 [YBR023C] or CHS2 [YBR038W] or CHS1 [YNL192W]

4. phosphoglucosamine mutase
   alpha-D-glucosamine 1-phosphate <=> alpha-D-glucosamine 6-phosphate  (cytoplasm)
   Genes: PCM1 [YEL058W]

5. glucosamine-6-phosphate deaminase
   alpha-D-glucosamine 6-phosphate + H2O => ammonium + D-fructose 6-phosphate  (cytoplasm)

6. NADH:ferricytochrome-b5 oxidoreductase
   NADH + 2 Ferricytochrome b5 <=> H+ + NAD + 2 Ferrocytochrome b5  (cytoplasm)
   Genes: CBR1 [YIL043C] or PGA3 [YML125C]
   Note: added after new annotation (PR #142)

7. NADH-cytochrome b5 reductase 1 (EC 1.6.2.2) (Microsomal cytochrome b reductase) (P35)
   NADH + 2 Ferricytochrome b5 <=> H+ + NAD + 2 Ferrocytochrome b5  (cytoplasm)
   Genes: CBR1 [YIL043C] or MCR1 [YKL150W] or PGA3 [YML125C]
   Note: added after new annotation (PR #142)

Genes: CHS3, CHS2, CHS1, PCM1, QRI1, CBR1, PGA3, MCR1